lane121s003971_bin.1.s (franciscozorrilla/soil_auxo): Glyoxylate Metabolism
Organism: an organism or community that the file does not name
4 reactions and 2 genes.
The model file names no subsystems; reactions are grouped by the subsystem or pathway that their identifiers have in BiGG, VMH, KEGG or MetaCyc, so a group may be only a fragment of its pathway.

1. Dehydroglycine Hydratase (DHGLYH)
   Dehydroglycine + H2O + H+ -> Glyoxylate + Ammonium  (cytosol)
   Genes: none (spontaneous)

2. Glycolate dehydrogenase (NAD) (GLYCLTDx), EC 1.1.1.26, 1.1.1.29, 1.1.1.79
   Glyoxylate + H+ + NADH -> Glycolate + NAD+  (cytosol)
   Genes: NODE_127_length_726_cov_20_798151_2

3. Glycolate dehydrogenase (NADP) (GLYCLTDy), EC 1.1.1.79
   Glyoxylate + H+ + NADPH -> Glycolate + NADP+  (cytosol)
   Genes: NODE_127_length_726_cov_20_798151_2

4. Glycerate kinase (GLYCK), EC 2.7.1.31
   ATP + (R)-Glycerate -> 3-Phospho-D-glycerate + ADP + H+  (cytosol)
   Genes: NODE_11_length_89892_cov_100_306296_89

Genes: NODE_11_length_89892_cov_100_306296_89, NODE_127_length_726_cov_20_798151_2